One subsystem of RAW264_7_withacetate_lactate (mabouelkheirdepauw/modelwithlactateandacetate), a genome-scale metabolic model of Mus musculus: 3 reactions and 4 genes.

reaction | equation | compartment | EC | gene rule | PMID
Galactose-6-sulfate sulfatase, lysosomal | H2O + keratan sulfate I; degradation product 4 <=> H+ + keratan sulfate I; degradation product 5 + Sulfate | lysosome | - | (Ctsa) and (Glb1) and (Galns) and (Neu1) | -
Galactose-6-sulfate sulfatase, lysosomal | H2O + keratan sulfate II (core 2-linked); degradation product 1 <=> H+ + keratan sulfate II (core 2-linked); degradation product 2 + Sulfate | lysosome | - | (Ctsa) and (Glb1) and (Galns) and (Neu1) | -
Galactose-6-sulfate sulfatase, lysosomal | H2O + keratan sulfate II (core 4-linked); degradation product 1 <=> H+ + keratan sulfate II (core 4-linked); degradation product 2 + Sulfate | lysosome | - | (Ctsa) and (Glb1) and (Galns) and (Neu1) | -

Genes: Ctsa, Glb1, Galns, Neu1

Subsystem: Keratan sulfate degradation